Pyrimidine catabolism in Dorea formicigenerans ATCC 27755
Subsystem of AGORA2 Dorea formicigenerans ATCC 27755, a genome-scale metabolic model of Dorea formicigenerans ATCC 27755, version 2.01. It holds 15 reactions and 12 genes.

1. dCMP deaminase irreversible (DCMPDAi)
   dCMP + H2O + H+ -> dUMP + Ammonium  (cytosol)
   Genes: g.1356.peg.1871

2. 5-Nucleotidase (dUMP) (NTD1), EC 3.1.3.5, 3.1.3.89
   dUMP + H2O -> Deoxyuridine + phosphate  (cytosol)
   Genes: g.1356.peg.64
   Rhea 29358; KEGG R02102; MetaNetX MNXR102028

3. dCTP aminohydrolase (dUMP-forming) (DCTPAH)
   dCTP + 2 H2O -> dUMP + Ammonium + Diphosphate  (cytosol)
   Genes: g.1356.peg.1626
   MetaNetX MNXR93919

4. NAD dependent dihydoorotic acid dehydrogenase (DHORDnad)
   (S)-dihydroorotate + NAD+ -> H+ + NADH + Orotate  (cytosol)
   Genes: 411461.4.2277_11.peg or 411461.4.2278_10.peg

5. DUTP Diphosphatase (DUTPDP), EC 3.6.1.-, 3.6.1.23, 3.6.1.9
   dUTP + H2O -> dUMP + H+ + Diphosphate  (cytosol)
   Genes: (g.1356.peg.443 or g.1356.peg.1870) or g.1356.peg.126
   Rhea 10251; KEGG R02100; MetaNetX MNXR97822

6. 5-Nucleotidase (dCMP) (NTD3), EC 3.1.3.5, 3.1.3.89
   dCMP + H2O -> Deoxycytidine + phosphate  (cytosol)
   Genes: g.1356.peg.64
   Rhea 29366; KEGG R01664; MetaNetX MNXR102033

7. Deoxycytidine Deaminase (DCYTD), EC 3.5.4.5
   Deoxycytidine + H2O + H+ -> Deoxyuridine + Ammonium  (cytosol)
   Genes: g.1356.peg.1626 or g.1356.peg.1772
   Rhea 13436; KEGG R02485; MetaNetX MNXR97207

8. 5-Nucleotidase (CMP) (NTD4), EC 3.1.3.5, 3.1.3.91
   CMP + H2O -> Cytidine + phosphate  (cytosol)
   Genes: g.1356.peg.64
   Rhea 29370; KEGG R00511; MetaNetX MNXR102034

9. Cytidine Deaminase (CYTD), EC 3.5.4.5
   Cytidine + H2O + H+ -> Ammonium + Uridine  (cytosol)
   Genes: g.1356.peg.1626 or g.1356.peg.1772
   Rhea 16072; KEGG R01878; MetaNetX MNXR97039

10. Pyrimidine-Nucleoside Phosphorylase (Uracil) (PYNP2r), EC 2.4.2.2, 2.4.2.3
   phosphate + Uridine <-> alpha-D-Ribose 1-phosphate + uracil  (cytosol)
   Genes: g.1356.peg.2837
   Rhea 24391; KEGG R01876; MetaNetX MNXR103377

11. 5-Nucleotidase (dTMP) (NTD5), EC 3.1.3.35, 3.1.3.5, 3.1.3.89
   dTMP + H2O -> phosphate + Thymidine  (cytosol)
   Genes: g.1356.peg.64
   Rhea 11083; KEGG R01569; MetaNetX MNXR102035

12. P1,P4-Bis(5-nucleosyl)-tetraphosphate nucleotidohydrolase (UP4GH), EC 3.6.1.17
   H2O + P1,P4-Bis(5-uridyl) tetraphosphate; UppppU <-> 2 H+ + UMP + UTP  (cytosol)
   Genes: g.1356.peg.1235
   MetaNetX MNXR73713

13. 5-Nucleotidase (UMP) (NTD2), EC 3.1.3.5
   H2O + UMP -> phosphate + Uridine  (cytosol)
   Genes: g.1356.peg.64
   Rhea 29362; KEGG R00963; MetaNetX MNXR102032

14. 5, 6-Dihydrouracil:NAD+ Oxidoreductase (r0236), EC 1.3.1.1
   5,6-dihydrouracil + NAD+ -> H+ + NADH + uracil  (cytosol)
   Genes: g.1356.peg.1017
   MetaNetX MNXR5810

15. 5, 6-Dihydrothymine:NAD+ Oxidoreductase (r0330), EC 1.3.1.1
   H+ + NADH + Thymine -> 5,6-dihydrothymine + NAD+  (cytosol)
   Genes: g.1356.peg.1017
   KEGG R01414; MetaNetX MNXR105323